Organism: Mus musculus
Category: Metabolic
Propagated by homology from PW020426

Description
A triglyceride (TG, triacylglycerol, TAG, or triacylglyceride) is an ester derived from glycerol and three fatty acids. Triglycerides are the main constituents of body fat in humans and other animals, as well as vegetable fat. They are also present in the blood to enable the bidirectional transference of adipose fat and blood glucose from the liver, and are a major component of human skin oils. (Wikipedia) De novo biosynthesis of triglycerides is also known as the phosphatidic acid pathway, and it is mainly associated with the liver and adipose tissue. All membrane-localized enzymes are coloured dark green in the image. First, dihydroxyacetone phosphate (or glycerone phosphate) from glycolysis is used by the cytosolic enzyme glycerol-3-phosphate dehydrogenase [NAD(+)] to synthesize sn-glycerol 3-phosphate. Second, the mitochondrial outer membrane enzyme glycerol-3-phosphate acyltransferase esterifies an acyl-group to the sn-1 position of sn-glycerol 3-phosphate to form 1-acyl-sn-glycerol 3-phosphate (lysophosphatidic acid or LPA). The next three steps are localized to the endoplasmic reticulum membrane. The enzyme 1-acyl-sn-glycerol-3-phosphate acyltransferase converts LPA into phosphatidic acid (1,2-diacyl-sn-glycerol 3-phosphate) by esterifying an acyl-group to the sn-2 position of the glycerol backbone. Next, magnesium-dependent phosphatidate phosphatase catalyzes the conversion of phosphatidic acid into diacylglycerol. Last, the enzyme diacylglycerol O-acyltransferase synthesizes triacylglycerol from diacylglycerol and a fatty acyl-CoA.

Reactions among these elements
1. Dihydroxyacetone phosphate + NADH => Glycerol 3-phosphate + NAD; enzyme: Glycerol-3-phosphate dehydrogenase [NAD(+)], cytoplasmic (Gpd1)
2. Docosanoyl-CoA + Glycerol 3-phosphate => Coenzyme A + LysoPA(22:0/0:0); enzyme: Glycerol-3-phosphate acyltransferase (Gpam)
3. LysoPA(22:0/0:0) + Stearoyl-CoA => Coenzyme A + PA(22:0/18:0); enzyme: 1-Acyl-sn-glycerol-3-phosphate acyltransferase (Agpat2)
4. PA(22:0/18:0) + Water => DG(22:0/18:0/0:0) + Phosphate; enzyme: Phosphatidate phosphatase (Lpin1)
5. DG(22:0/18:0/0:0) + Meadoyl-CoA => TG(22:0/18:0/20:3(5Z,8Z,11Z)) + Coenzyme A; enzyme: Diacylglycerol O-acyltransferase

Proteins
Glycerol-3-phosphate dehydrogenase [NAD(+)], cytoplasmic (Gpd1, P13707)

Metabolites
Coenzyme A; DG(22:0/18:0/0:0); Dihydroxyacetone phosphate; Docosanoyl-CoA; Glycerol 3-phosphate; Hydrogen Ion; LysoPA(22:0/0:0); Meadoyl-CoA; NAD; NADH; PA(22:0/18:0); Phosphate; Stearoyl-CoA; TG(22:0/18:0/20:3(5Z,8Z,11Z)); Water

Pathway: De Novo Triacylglycerol Biosynthesis TG(22:0/18:0/20:3(5Z,8Z,11Z)) (PW135621)